A KEGG organism pathway
Organism: Aeromonas sp. CA23 (Prokaryotes > Bacteria > other Gammaproteobacteria > Aeromonas)
The steps and any description are KEGG's general ones. This genome's genes are matched to them by orthology.
Only part of this genome's gene assignments is listed here.

## Reaction sequence 1 (genes listed for only part of it)
(1) Acetyl-[acyl-carrier protein] + Malonyl-[acyl-carrier protein] => Acetoacetyl-[acp]. Acetyl-[acyl-carrier protein] + Malonyl-[acyl-carrier protein] <=> Acetoacetyl-[acp] + CO2 + Acyl-carrier protein (R04355, EC 2.3.1.41). Catalysed by 3-oxoacyl-[acyl-carrier-protein] synthase I: CK910_10120.
(2) Acetoacetyl-[acp] <=> (3R)-3-Hydroxybutanoyl-[acyl-carrier protein]. Reaction R04533.
(3) (3R)-3-Hydroxybutanoyl-[acyl-carrier protein] <=> But-2-enoyl-[acyl-carrier protein]. (3R)-3-Hydroxybutanoyl-[acyl-carrier protein] <=> But-2-enoyl-[acyl-carrier protein] + H2O (R04428, EC 4.2.1.59). Catalysed by 3-hydroxyacyl-[acyl-carrier-protein] dehydratase: fabZ (CK910_22390).
(4) But-2-enoyl-[acyl-carrier protein] <=> Butyryl-[acp]. Butyryl-[acp] + NAD+ <=> But-2-enoyl-[acyl-carrier protein] + NADH + H+ (R04429, EC 1.3.1.9). Catalysed by enoyl-[acyl-carrier protein] reductase / trans-2-enoyl-CoA reductase (NAD+): CK910_04405, CK910_14575.
(5) Butyryl-[acp] + Malonyl-[acyl-carrier protein] => 3-Oxohexanoyl-[acp]. Butyryl-[acp] + Malonyl-[acyl-carrier protein] <=> 3-Oxohexanoyl-[acp] + CO2 + Acyl-carrier protein (R04952, EC 2.3.1.41). Catalysed by 3-oxoacyl-[acyl-carrier-protein] synthase I: CK910_10120.
(6) 3-Oxohexanoyl-[acp] <=> (3R)-3-Hydroxyhexanoyl-[acyl-carrier protein]. Reaction R04953.
(7) (3R)-3-Hydroxyhexanoyl-[acyl-carrier protein] <=> trans-Hex-2-enoyl-[acp]. (3R)-3-Hydroxyhexanoyl-[acyl-carrier protein] <=> trans-Hex-2-enoyl-[acp] + H2O (R04954, EC 4.2.1.59). Catalysed by 3-hydroxyacyl-[acyl-carrier-protein] dehydratase: fabZ.
(8) trans-Hex-2-enoyl-[acp] <=> Hexanoyl-[acp]. Hexanoyl-[acp] + NAD+ <=> trans-Hex-2-enoyl-[acp] + NADH + H+ (R04955, EC 1.3.1.9). Catalysed by enoyl-[acyl-carrier protein] reductase / trans-2-enoyl-CoA reductase (NAD+): CK910_04405, CK910_14575.
(9) Hexanoyl-[acp] + Malonyl-[acyl-carrier protein] => 3-Oxooctanoyl-[acp]. Hexanoyl-[acp] + Malonyl-[acyl-carrier protein] <=> 3-Oxooctanoyl-[acp] + CO2 + Acyl-carrier protein (R04957, EC 2.3.1.41). Catalysed by 3-oxoacyl-[acyl-carrier-protein] synthase I: CK910_10120.
(10) 3-Oxooctanoyl-[acp] <=> (3R)-3-Hydroxyoctanoyl-[acyl-carrier protein]. Reaction R04536.
(11) (3R)-3-Hydroxyoctanoyl-[acyl-carrier protein] <=> trans-Oct-2-enoyl-[acp]. (3R)-3-Hydroxyoctanoyl-[acyl-carrier protein] <=> trans-Oct-2-enoyl-[acp] + H2O (R04537, EC 4.2.1.59). Catalysed by 3-hydroxyacyl-[acyl-carrier-protein] dehydratase: fabZ.
(12) trans-Oct-2-enoyl-[acp] <=> Octanoyl-[acp]. Octanoyl-[acp] + NAD+ <=> trans-Oct-2-enoyl-[acp] + NADH + H+ (R04958, EC 1.3.1.9). Catalysed by enoyl-[acyl-carrier protein] reductase / trans-2-enoyl-CoA reductase (NAD+): CK910_04405, CK910_14575.
(13) Octanoyl-[acp] + Malonyl-[acyl-carrier protein] => 3-Oxodecanoyl-[acp]. Octanoyl-[acp] + Malonyl-[acyl-carrier protein] <=> 3-Oxodecanoyl-[acp] + CO2 + Acyl-carrier protein (R04960, EC 2.3.1.41). Catalysed by 3-oxoacyl-[acyl-carrier-protein] synthase I: CK910_10120.
(14) 3-Oxodecanoyl-[acp] <=> (3R)-3-Hydroxydecanoyl-[acyl-carrier protein]. Reaction R04534.
(15) (3R)-3-Hydroxydecanoyl-[acyl-carrier protein] <=> trans-Dec-2-enoyl-[acp]. (3R)-3-Hydroxydecanoyl-[acyl-carrier protein] <=> trans-Dec-2-enoyl-[acp] + H2O (R04535, EC 4.2.1.59). Catalysed by 3-hydroxyacyl-[acyl-carrier-protein] dehydratase: fabZ.
(16) trans-Dec-2-enoyl-[acp] <=> Decanoyl-[acp]. Decanoyl-[acp] + NAD+ <=> trans-Dec-2-enoyl-[acp] + NADH + H+ (R04961, EC 1.3.1.9). Catalysed by enoyl-[acyl-carrier protein] reductase / trans-2-enoyl-CoA reductase (NAD+): CK910_04405, CK910_14575.
(17) Decanoyl-[acp] + Malonyl-[acyl-carrier protein] => 3-Oxododecanoyl-[acp]. Decanoyl-[acp] + Malonyl-[acyl-carrier protein] <=> 3-Oxododecanoyl-[acp] + CO2 + Acyl-carrier protein (R04963, EC 2.3.1.41). Catalysed by 3-oxoacyl-[acyl-carrier-protein] synthase I: CK910_10120.
(18) 3-Oxododecanoyl-[acp] <=> (3R)-3-Hydroxydodecanoyl-[acyl-carrier protein]. Reaction R04964.
(19) (3R)-3-Hydroxydodecanoyl-[acyl-carrier protein] <=> trans-Dodec-2-enoyl-[acp]. (3R)-3-Hydroxydodecanoyl-[acyl-carrier protein] <=> trans-Dodec-2-enoyl-[acp] + H2O (R04965, EC 4.2.1.59). Catalysed by 3-hydroxyacyl-[acyl-carrier-protein] dehydratase: fabZ.
(20) trans-Dodec-2-enoyl-[acp] <=> Dodecanoyl-[acyl-carrier protein]. Dodecanoyl-[acyl-carrier protein] + NAD+ <=> trans-Dodec-2-enoyl-[acp] + NADH + H+ (R04724, EC 1.3.1.9). Catalysed by enoyl-[acyl-carrier protein] reductase / trans-2-enoyl-CoA reductase (NAD+): CK910_04405, CK910_14575.
(21) Dodecanoyl-[acyl-carrier protein] + Malonyl-[acyl-carrier protein] => 3-Oxotetradecanoyl-[acp]. Dodecanoyl-[acyl-carrier protein] + Malonyl-[acyl-carrier protein] <=> 3-Oxotetradecanoyl-[acp] + CO2 + Acyl-carrier protein (R04726, EC 2.3.1.41). Catalysed by 3-oxoacyl-[acyl-carrier-protein] synthase I: CK910_10120.
(22) 3-Oxotetradecanoyl-[acp] <=> (3R)-3-Hydroxytetradecanoyl-[acyl-carrier protein]. Reaction R04566.
(23) (3R)-3-Hydroxytetradecanoyl-[acyl-carrier protein] <=> trans-Tetradec-2-enoyl-[acp]. (3R)-3-Hydroxytetradecanoyl-[acyl-carrier protein] <=> trans-Tetradec-2-enoyl-[acp] + H2O (R04568, EC 4.2.1.59). Catalysed by 3-hydroxyacyl-[acyl-carrier-protein] dehydratase: fabZ.
(24) trans-Tetradec-2-enoyl-[acp] <=> Tetradecanoyl-[acp]. Tetradecanoyl-[acp] + NAD+ <=> trans-Tetradec-2-enoyl-[acp] + NADH + H+ (R04966, EC 1.3.1.9). Catalysed by enoyl-[acyl-carrier protein] reductase / trans-2-enoyl-CoA reductase (NAD+): CK910_04405, CK910_14575.
(25) Tetradecanoyl-[acp] + Malonyl-[acyl-carrier protein] => 3-Oxohexadecanoyl-[acp]. Tetradecanoyl-[acp] + Malonyl-[acyl-carrier protein] <=> 3-Oxohexadecanoyl-[acp] + CO2 + Acyl-carrier protein (R04968, EC 2.3.1.41). Catalysed by 3-oxoacyl-[acyl-carrier-protein] synthase I: CK910_10120.
(26) 3-Oxohexadecanoyl-[acp] <=> (3R)-3-Hydroxypalmitoyl-[acyl-carrier protein]. Reaction R04543.
(27) (3R)-3-Hydroxypalmitoyl-[acyl-carrier protein] <=> trans-Hexadec-2-enoyl-[acp]. (3R)-3-Hydroxypalmitoyl-[acyl-carrier protein] <=> trans-Hexadec-2-enoyl-[acp] + H2O (R04544, EC 4.2.1.59). Catalysed by 3-hydroxyacyl-[acyl-carrier-protein] dehydratase: fabZ.
(28) trans-Hexadec-2-enoyl-[acp] <=> Hexadecanoyl-[acp]. Hexadecanoyl-[acp] + NAD+ <=> trans-Hexadec-2-enoyl-[acp] + NADH + H+ (R04969, EC 1.3.1.9). Catalysed by enoyl-[acyl-carrier protein] reductase / trans-2-enoyl-CoA reductase (NAD+): CK910_04405, CK910_14575.

## Further reactions
  Acetyl-CoA <=> Malonyl-CoA. ATP + Acetyl-CoA + HCO3- <=> ADP + Orthophosphate + Malonyl-CoA (R00742, EC 6.4.1.2). Catalysed by acetyl-CoA carboxylase, biotin carboxylase subunit: accC (CK910_10305); acetyl-CoA carboxylase biotin carboxyl carrier protein: accB (CK910_10310).
  Malonyl-CoA => Malonyl-[acyl-carrier protein]. Malonyl-CoA + Acyl-carrier protein <=> CoA + Malonyl-[acyl-carrier protein] (R01626, EC 2.3.1.39). Catalysed by [acyl-carrier-protein] S-malonyltransferase: fabD (CK910_16800).
  Acyl-[acyl-carrier protein] + Malonyl-[acyl-carrier protein] => 3-Oxoacyl-[acyl-carrier protein]. Acyl-[acyl-carrier protein] + Malonyl-[acyl-carrier protein] <=> 3-Oxoacyl-[acyl-carrier protein] + CO2 + Acyl-carrier protein (R02768, EC 2.3.1.41). Catalysed by 3-oxoacyl-[acyl-carrier-protein] synthase I: CK910_10120.
  (3R)-3-Hydroxyacyl-[acyl-carrier protein] <=> trans-2,3-Dehydroacyl-[acyl-carrier protein]. (3R)-3-Hydroxyacyl-[acyl-carrier protein] <=> trans-2,3-Dehydroacyl-[acyl-carrier protein] + H2O (R10208, EC 4.2.1.59). Catalysed by 3-hydroxyacyl-[acyl-carrier-protein] dehydratase: fabZ.
  trans-2,3-Dehydroacyl-[acyl-carrier protein] <=> Acyl-[acyl-carrier protein]. Acyl-[acyl-carrier protein] + NAD+ <=> trans-2,3-Dehydroacyl-[acyl-carrier protein] + NADH + H+ (R01403, EC 1.3.1.9). Catalysed by enoyl-[acyl-carrier protein] reductase / trans-2-enoyl-CoA reductase (NAD+): CK910_04405, CK910_14575.
  Hexadecanoyl-[acp] + Malonyl-[acyl-carrier protein] => 3-Oxostearoyl-[acp]. Hexadecanoyl-[acp] + Malonyl-[acyl-carrier protein] <=> 3-Oxostearoyl-[acp] + Acyl-carrier protein + CO2 (R07762, EC 2.3.1.41). Catalysed by 3-oxoacyl-[acyl-carrier-protein] synthase I: CK910_10120.
  (3R)-3-Hydroxyoctadecanoyl-[acyl-carrier protein] <=> (2E)-Octadecenoyl-[acp]. (3R)-3-Hydroxyoctadecanoyl-[acyl-carrier protein] <=> (2E)-Octadecenoyl-[acp] + H2O (R07764, EC 2.3.1.-, 4.2.1.-). Catalysed by 3-hydroxyacyl-[acyl-carrier-protein] dehydratase: fabZ.

Name of this pathway: Fatty acid biosynthesis - Aeromonas sp. CA23
KEGG pathway aero00061
Class: Metabolism > Lipid metabolism

## Modules complete in this genome
  Fatty acid biosynthesis, elongation (M00083)
